One subsystem of 1496.4688.PATRIC.KEGGprot.bhi (csbl/cdifficile_diet_interactions), a genome-scale metabolic model of an organism or community that the file does not name: 4 reactions and 8 genes.
The model file names no subsystems; reactions are grouped by the subsystem or pathway that their identifiers have in BiGG, VMH, KEGG or MetaCyc, so a group may be only a fragment of its pathway.
Gene identifiers with a prefix, such as lrs:PX52LOC_04805, appear to be sequence matches in KEGG and can belong to other species.

reaction | equation | compartment | EC | gene rule | PMID
Nitrile aminohydrolase | Cyanobenzene + 2 H2O <-> Benzoate + NH3 | cytosol | 3.5.5.1 | lrs:PX52LOC_04805 or cdf:CD630_28420 | -
4-Hydroxybenzoate Carboxy-Lyase (Phenol-Forming) | 4-Hydroxybenzoate + H+ -> Phenol + CO2 | cytosol | 4.1.1.61 | din:Selin_2041 | -
Acylamide aminohydrolase | Benzamide + H2O -> NH3 + Benzoate | cytosol | 3.5.1.4 | fbt:D770_25305 or lagg:B0E33_10030 or vei:Veis_0353 | -
3-hydroxy-5-oxohexanoyl-CoA:acetate CoA-transferase | 3-Hydroxy-5-oxohexanoate + Acetyl-CoA <-> 3-Hydroxy-5-oxohexanoyl-CoA + Acetate | cytosol | 2.8.3.-, 2.8.3.8 | cdc:CD196_2518 or cdf:CD630_26780 | -

Subsystem: Aminobenzoate degradation